One subsystem of EMBL GEMs Actinomyces turicensis ACS 279 V Col4, a genome-scale metabolic model of Actinomyces turicensis ACS 279 V Col4: 19 reactions and 17 genes.
The model file names no subsystems; reactions are grouped by the subsystem or pathway that their identifiers have in BiGG, VMH, KEGG or MetaCyc, so a group may be only a fragment of its pathway.

- D-Erythrose 4-phosphate + H2O + Phosphoenolpyruvate -> 2-Dehydro-3-deoxy-D-arabino-heptonate 7-phosphate + Phosphate in the cytosol. 3-deoxy-D-arabino-heptulosonate 7-phosphate synthetase (EC 2.5.1.54), encoded by WP_006681193.1.
- 2-Dehydro-3-deoxy-D-arabino-heptonate 7-phosphate -> 3-Dehydroquinate + Phosphate in the cytosol. 3-dehydroquinate synthase (EC 4.2.3.4), encoded by WP_006680987.1.
- 3-Dehydroquinate -> 3-Dehydroshikimate + H2O in the cytosol. 3-dehydroquinate dehydratase, irreversible (EC 4.2.1.10), encoded by WP_083856966.1.
- 3-Dehydroshikimate + H+ + NADPH <-> NADP+ + Shikimate in the cytosol. Shikimate dehydrogenase (EC 1.1.1.282), encoded by WP_006681085.1.
- ATP + Shikimate -> ADP + H+ + Shikimate 5-phosphate in the cytosol. Shikimate kinase (EC 2.7.1.71), encoded by WP_006680988.1.
- Phosphoenolpyruvate + Shikimate 5-phosphate <-> 5-O-(1-Carboxyvinyl)-3-phosphoshikimate + Phosphate in the cytosol. 3-phosphoshikimate 1-carboxyvinyltransferase (EC 2.5.1.19), encoded by WP_006681773.1.
- 5-O-(1-Carboxyvinyl)-3-phosphoshikimate -> Chorismate + Phosphate in the cytosol. Chorismate synthase (EC 4.2.3.5), encoded by WP_006680986.1.
- Chorismate + L-Glutamine -> Anthranilate + L-Glutamate + H+ + Pyruvate in the cytosol. Anthranilate synthase (EC 4.1.3.27), no gene assigned.
- Anthranilate + 5-Phospho-alpha-D-ribose 1-diphosphate -> Diphosphate + N-(5-Phospho-D-ribosyl)anthranilate in the cytosol. Anthranilate phosphoribosyltransferase (EC 2.4.2.18), encoded by WP_006681197.1.
- N-(5-Phospho-D-ribosyl)anthranilate -> 1-(2-Carboxyphenylamino)-1-deoxy-D-ribulose 5-phosphate in the cytosol. Phosphoribosylanthranilate isomerase (irreversible) (EC 5.3.1.24), encoded by WP_040318680.1.
- 1-(2-Carboxyphenylamino)-1-deoxy-D-ribulose 5-phosphate + H+ -> C'-(3-Indolyl)-glycerol 3-phosphate + CO2 + H2O in the cytosol. Indole-3-glycerol-phosphate synthase (EC 4.1.1.48), encoded by WP_006681082.1.
- C'-(3-Indolyl)-glycerol 3-phosphate + L-Serine -> Glyceraldehyde 3-phosphate + H2O + L-Tryptophan in the cytosol. Tryptophan synthase (indoleglycerol phosphate) (EC 4.2.1.20), encoded by WP_006681080.1 and WP_006681081.1.
- C'-(3-Indolyl)-glycerol 3-phosphate -> Glyceraldehyde 3-phosphate + Indole in the cytosol. Tryptophan synthase (indoleglycerol phosphate) (EC 4.2.1.20), encoded by WP_006681080.1 and WP_006681081.1.
- Indole + L-Serine -> H2O + L-Tryptophan in the cytosol. Tryptophan synthase (indole) (EC 4.2.1.20), encoded by WP_006681080.1 and WP_006681081.1.
- 2-Oxoglutarate + L-Phenylalanine <-> L-Glutamate + Phenylpyruvate in the cytosol. Phenylalanine transaminase (EC 2.6.1.9), encoded by WP_006680232.1 or WP_006681385.1.
- 2-Oxoglutarate + L-Tyrosine <-> 3-(4-Hydroxyphenyl)pyruvate + L-Glutamate in the cytosol. Tyrosine transaminase (EC 2.6.1.1, 2.6.1.5, 2.6.1.57), encoded by WP_006680232.1 or WP_006681385.1.
- Chorismate -> Prephenate in the cytosol. Chorismate mutase (EC 5.4.99.5), encoded by WP_006681302.1.
- NAD+ + Prephenate -> 3-(4-Hydroxyphenyl)pyruvate + CO2 + NADH in the cytosol. Prephenate dehydrogenase (EC 1.3.1.12), encoded by WP_006681034.1 or WP_006681302.1.
- H+ + Prephenate -> CO2 + H2O + Phenylpyruvate in the cytosol. Prephenate dehydratase (EC 4.2.1.91), encoded by WP_006680537.1.

Genes: WP_006681197.1, WP_006681302.1, WP_006680986.1, WP_006681193.1, WP_006680987.1, WP_083856966.1, WP_006681082.1, WP_006680232.1, WP_006681385.1, WP_006681034.1, WP_006680537.1, WP_040318680.1, WP_006681773.1, WP_006681085.1, WP_006680988.1, WP_006681080.1, WP_006681081.1

Subsystem: Tyrosine, Tryptophan, and Phenylalanine Metabolism